A KEGG organism pathway
Organism: Synechocystis sp. PCC 6803 PCC-P (Prokaryotes > Bacteria > Cyanobacteriota > Synechocystis)
The steps and any description are KEGG's general ones. This genome's genes are matched to them by orthology.

Reactions:
* L-Methionine => S-Adenosyl-L-methionine. Orthophosphate + Diphosphate + S-Adenosyl-L-methionine <=> ATP + L-Methionine + H2O (R00177, EC 2.5.1.6). Catalysed by S-adenosylmethionine synthetase: metX (SYNPCCP_0311).
* cis-beta-D-Glucosyl-2-hydroxycinnamate => cis-2-Hydroxycinnamate. cis-beta-D-Glucosyl-2-hydroxycinnamate + H2O <=> cis-2-Hydroxycinnamate + D-Glucose (R04998, EC 3.2.1.21). Catalysed by beta-glucosidase: bgl (SYNPCCP_1859).

Name of this pathway: Biosynthesis of various plant secondary metabolites - Synechocystis sp. PCC 6803 PCC-P
KEGG pathway syq00999
Class: Metabolism > Biosynthesis of other secondary metabolites
